Nicotinate and nicotinamide metabolism in Microcystis aeruginosa PCC 9808
Subsystem of Microcystis_aeruginosa_PCC_9808_net_KBase_model (jackmeersman/ComputationalBiologyResearch), a genome-scale metabolic model of Microcystis aeruginosa PCC 9808. It holds 13 reactions and 15 genes.
The model file names no subsystems; reactions are grouped by the subsystem or pathway that their identifiers have in BiGG, VMH, KEGG or MetaCyc, so a group may be only a fragment of its pathway.

1. NADPH:NAD+ oxidoreductase (B-specific), EC 1.6.1.1, 1.6.1.2, 1.6.1.3
   NAD + NADPH <-> NADH + NADP  (cytosol_0)
   Genes: ((kb|g.24955.CDS.2191 or kb|g.24955.CDS.2048)) or ((kb|g.24955.CDS.2929))

2. ATP:NAD+ 2'-phosphotransferase, EC 2.7.1.23
   ATP + NAD <-> NADP + ADP + H+  (cytosol_0)
   Genes: kb|g.24955.CDS.1778 or kb|g.24955.CDS.882

3. L aspartate oxygen oxidoreductase, EC 1.4.3.16
   O2 + L-Aspartate -> H2O2 + H+ + Iminoaspartate  (cytosol_0)
   Genes: kb|g.24955.CDS.883

4. glycerone phosphate iminosuccinate alkyltransferase cyclizing, EC 2.5.1.72
   Glycerone-phosphate + Iminoaspartate -> 2 H2O + Phosphate + Quinolinate  (cytosol_0)
   Genes: kb|g.24955.CDS.4018

5. Nicotinate nucleotide pyrophosphate phosphoribosyltransferase carboxylating, EC 2.4.2.19
   H+ + PRPP + Quinolinate -> CO2 + PPi + Nicotinate ribonucleotide  (cytosol_0)
   Genes: kb|g.24955.CDS.2327

6. Nicotinate D-ribonucleotide phosphohydrolase, EC 3.1.3.5
   H2O + Nicotinate ribonucleotide -> Phosphate + Nicotinate D-ribonucleoside  (cytosol_0)
   Genes: kb|g.24955.CDS.5062 or kb|g.24955.CDS.5176

7. ATP:nicotinamide-nucleotide adenylyltransferase, EC 2.7.7.1, 2.7.7.18
   ATP + Nicotinate ribonucleotide <-> PPi + Deamido-NAD  (cytosol_0)
   Genes: ((kb|g.24955.CDS.2540)) or ((kb|g.24955.CDS.284 or kb|g.24955.CDS.4267)) or ((kb|g.24955.CDS.2540))

8. Deamido-NAD+:L-glutamine amido-ligase (AMP-forming), EC 6.3.5.1
   H2O + ATP + L-Glutamine + Deamido-NAD -> NAD + PPi + AMP + L-Glutamate + 2 H+  (cytosol_0)
   Genes: kb|g.24955.CDS.2219

9. deamido NAD ammonia ligase AMP forming, EC 6.3.1.5, 6.3.5.1
   ATP + NH3 + Deamido-NAD -> NAD + PPi + AMP + 2 H+  (cytosol_0)
   Genes: kb|g.24955.CDS.2219

10. Nicotinate D ribonucleotide diphosphate phosphoribosyltransferase, EC 2.4.2.11
   PRPP + Niacin -> PPi + Nicotinate ribonucleotide  (cytosol_0)
   Genes: unknown gene

11. Nicotinamide ribonucleotide phosphohydrolase, EC 3.1.3.5
   H2O + Nicotinamide ribonucleotide -> Phosphate + N-Ribosylnicotinamide  (cytosol_0)
   Genes: kb|g.24955.CDS.5176 or kb|g.24955.CDS.5062

12. ATP:N-ribosylnicotinamide 5'-phosphotransferase, EC 2.7.1.22
   ATP + N-Ribosylnicotinamide <-> ADP + H+ + Nicotinamide ribonucleotide  (cytosol_0)
   Genes: kb|g.24955.CDS.985

13. ATP:nicotinamide-nucleotide adenylyltransferase, EC 2.7.7.1, 2.7.7.18
   ATP + Nicotinamide ribonucleotide <-> NAD + PPi  (cytosol_0)
   Genes: ((kb|g.24955.CDS.4267 or kb|g.24955.CDS.284)) or ((kb|g.24955.CDS.2540))

Genes: kb|g.24955.CDS.4018, kb|g.24955.CDS.5062, kb|g.24955.CDS.5176, kb|g.24955.CDS.2219, kb|g.24955.CDS.2327, kb|g.24955.CDS.2540, kb|g.24955.CDS.284, kb|g.24955.CDS.4267, kb|g.24955.CDS.2191, kb|g.24955.CDS.2048, kb|g.24955.CDS.2929, kb|g.24955.CDS.985, kb|g.24955.CDS.1778, kb|g.24955.CDS.882, kb|g.24955.CDS.883